blankName (saracardoso/Metabolic_Models): Phenylalanine, tyrosine and tryptophan biosynthesis
Organism: Homo sapiens
106 reactions and 109 genes.

1. MAR03940, EC 1.14.16.1
   O2 + phenylalanine + tetrahydrobiopterin -> dihydrobiopterin + H2O + tyrosine  (cytosol)
   Genes: PAH
   Evidence: PMID 3298976, 4074362 Closed in the default model.

2. MAR06728, EC 1.14.16.2
   O2 + tetrahydrobiopterin + tyrosine -> dihydrobiopterin + H2O + L-dopa  (cytosol)
   Genes: TH Closed in the default model.

3. MAR06730, EC 2.1.1.6
   L-dopa + SAM -> 3-O-methyldopa + H+ + SAH  (cytosol)
   Genes: COMT or LRRC51 or TOMT
   Evidence: PMID 12075857

4. MAR06731, EC 4.1.1.28
   H+ + L-dopa -> CO2 + dopamine  (cytosol)
   Genes: DDC Closed in the default model.

5. MAR06741, EC 1.14.17.1
   ascorbate + dopamine + O2 -> dehydroascorbic acid + H2O + noradrenaline  (cytosol)
   Genes: DBH Closed in the default model.

6. MAR06742
   4,6,7-trihydroxy-1,2,3,4-tetrahydroisoquinoline + H2O <-> formaldehyde + noradrenaline  (cytosol)
   Evidence: PMID 8891913

7. MAR06743, EC 2.1.1.28
   noradrenaline + SAM -> adrenaline + H+ + SAH  (cytosol)
   Genes: PNMT Closed in the default model.

8. MAR06745, EC 1.4.3.4
   adrenaline + H2O + O2 -> 3,4-dihydroxymandelaldehyde + H2O2 + methylamine  (cytosol)
   Genes: MAOB or MAOA

9. MAR06753, EC 1.2.1.5
   3,4-dihydroxymandelaldehyde + H2O + NAD+ -> 3,4-dihydroxymandelate + 2 H+ + NADH  (cytosol)
   Genes: ALDH3B1 or ALDH3A1 or ALDH3B2 or ALDH1A3
   Evidence: PMID 10424772, 11958479, 3466164 Closed in the default model.

10. MAR06755, EC 2.1.1.6
   3,4-dihydroxymandelate + SAM <-> H+ + SAH + vanillylmandelate  (cytosol)
   Genes: COMT or LRRC51 or TOMT

11. MAR06754, EC 1.2.1.5
   3,4-dihydroxymandelaldehyde + H2O + NADP+ -> 3,4-dihydroxymandelate + 2 H+ + NADPH  (cytosol)
   Genes: ALDH3B1 or ALDH3A1 or ALDH3B2 or ALDH1A3
   Evidence: PMID 11790142, 12604221

12. MAR06756, EC 1.1.1.1
   3,4-dihydroxymandelaldehyde + H+ + NADH <-> 3,4-dihydroxyphenylethyleneglycol + NAD+  (cytosol)
   Genes: ADHFE1 or ADH6 or ADH1A or ADH7 or ADH1B or ADH5 or ADH4 or ADH1C

13. MAR06746, EC 2.1.1.6
   adrenaline + SAM -> H+ + L-metanephrine + SAH  (cytosol)
   Genes: COMT or LRRC51 or TOMT

14. MAR06747, EC 1.4.3.4
   H2O + L-metanephrine + O2 -> 3-methoxy-4-hydroxyphenylglycolaldehyde + H2O2 + methylamine  (cytosol)
   Genes: MAOB or MAOA Closed in the default model.

15. MAR06748, EC 1.2.1.5
   3-methoxy-4-hydroxyphenylglycolaldehyde + H2O + NAD+ -> 2 H+ + NADH + vanillylmandelate  (cytosol)
   Genes: ALDH3B1 or ALDH3A1 or ALDH3B2 or ALDH1A3
   Evidence: PMID 17379813, 18621017 Closed in the default model.

16. MAR06749, EC 1.2.1.5
   3-methoxy-4-hydroxyphenylglycolaldehyde + H2O + NADP+ -> 2 H+ + NADPH + vanillylmandelate  (cytosol)
   Genes: ALDH3B1 or ALDH3A1 or ALDH3B2 or ALDH1A3
   Evidence: PMID 17379813, 18621017 Closed in the default model.

17. MAR06750, EC 2.1.1.6
   noradrenaline + SAM -> H+ + normetanephrine + SAH  (cytosol)
   Genes: COMT or LRRC51 or TOMT

18. MAR06751, EC 1.4.3.4
   H2O + normetanephrine + O2 -> 3-methoxy-4-hydroxyphenylglycolaldehyde + H+ + H2O2 + NH3  (cytosol)
   Genes: MAOB or MAOA Closed in the default model.

19. MAR06752, EC 1.4.3.4
   H2O + noradrenaline + O2 -> 3,4-dihydroxymandelaldehyde + H+ + H2O2 + NH3  (cytosol)
   Genes: MAOB or MAOA

20. MAR06758, EC 1.4.3.4, 1.4.3.6, 1.4.3.21, 1.4.3.22
   dopamine + H2O + O2 -> 3,4-dihydroxyphenylacetaldehyde + H+ + H2O2 + NH3  (cytosol)
   Genes: AOC1 or MAOB or AOC3 or AOC2 or MAOA

21. MAR06760, EC 1.2.1.5
   3,4-dihydroxyphenylacetaldehyde + H2O + NAD+ -> 3,4-dihydroxyphenylacetate + 2 H+ + NADH  (cytosol)
   Genes: ALDH3B1 or ALDH3A1 or ALDH3B2 or ALDH1A3 Closed in the default model.

22. MAR06762, EC 2.1.1.6
   3,4-dihydroxyphenylacetate + SAM -> H+ + homovanillate + SAH  (cytosol)
   Genes: COMT or LRRC51 or TOMT

23. MAR06761, EC 1.2.1.5
   3,4-dihydroxyphenylacetaldehyde + H2O + NADP+ -> 3,4-dihydroxyphenylacetate + 2 H+ + NADPH  (cytosol)
   Genes: ALDH3B1 or ALDH3A1 or ALDH3B2 or ALDH1A3 Closed in the default model.

24. MAR06763, EC 2.1.1.6
   dopamine + SAM -> 3-methoxytyramine + H+ + SAH  (cytosol)
   Genes: COMT or LRRC51 or TOMT

25. MAR06764, EC 1.4.3.4
   3-methoxytyramine + H2O + O2 -> 3-methoxy-4-hydroxyphenylacetaldehyde + H+ + H2O2 + NH3  (cytosol)
   Genes: MAOB or MAOA Closed in the default model.

26. MAR06766, EC 1.2.1.5
   3-methoxy-4-hydroxyphenylacetaldehyde + H2O + NAD+ -> 2 H+ + homovanillate + NADH  (cytosol)
   Genes: ALDH3B1 or ALDH3A1 or ALDH3B2 or ALDH1A3
   Evidence: PMID 17379813, 18621017 Closed in the default model.

27. MAR06767, EC 1.2.1.5
   3-methoxy-4-hydroxyphenylacetaldehyde + H2O + NADP+ -> 2 H+ + homovanillate + NADPH  (cytosol)
   Genes: ALDH3B1 or ALDH3A1 or ALDH3B2 or ALDH1A3
   Evidence: PMID 1898068 Closed in the default model.

28. MAR06765
   3-methoxytyramine + acetaldehyde -> H2O + N-methylsalsolinol  (cytosol)
   Evidence: PMID 8891913, 10556560, 8891913, 8891913, 10556560, 10556560 Closed in the default model.

29. MAR06808, EC 1.11.1.7
   dopamine + H2O2 -> dopamine-O-quinone + 2 H2O  (cytosol)
   Genes: PRDX6 or EPX or PXDN or PXDNL or LPO
   Evidence: PMID 9164836 Closed in the default model.

30. MAR06811, EC 2.5.1.18
   5-S-glutathionyl-dopamine <-> dopamine-O-quinone + GSH  (cytosol)
   Genes: MGST1 or GSTO2 or GSTP1 or MGST2 or GSTT2 or GSTZ1 or GSTT2B or GSTM1 or GSTM5 or GSTM3 or MGST3 or GSTO1 or HPGDS or GSTM4 or GSTA4 or GSTA3 or GSTA5 or GSTK1 or GSTM2 or GSTA1 or GSTA2
   Evidence: PMID 9164836, 10903891

31. MAR06813, EC 1.11.1.7, 1.11.1.8, 1.11.2.2
   dopamine-O-quinone + H2O2 -> dopaminochrome + H+ + 2 H2O  (cytosol)
   Genes: MPO or TPO or PRDX6 or EPX or LPO Closed in the default model.

32. MAR06817, EC 1.6.5.5
   dopaminochrome + H+ + NADPH <-> leukoaminochrome + NADP+  (cytosol)
   Genes: CRYZ
   Evidence: PMID 9164836

33. MAR06883, EC 2.5.1.18
   5-S-glutathionyl-L-dopa <-> GSH + L-dopaquinone  (cytosol)
   Genes: MGST1 or GSTO2 or GSTP1 or MGST2 or GSTT2 or GSTZ1 or GSTT2B or GSTM1 or GSTM5 or GSTM3 or MGST3 or GSTO1 or HPGDS or GSTM4 or GSTA4 or GSTA3 or GSTA5 or GSTK1 or GSTM2 or GSTA1 or GSTA2
   Evidence: PMID 10903891, 10903891, 10903891, 10903891

34. MAR06876
   2-carboxy-2,3-dihydro-5,6-dihydroxyindole + L-dopaquinone -> L-dopa + L-dopachrome  (cytosol)
   Evidence: PMID 11744399 Closed in the default model.

35. MAR06888, EC 5.3.3.12
   L-dopachrome -> 5,6-dihydroxyindole-2-carboxylate  (cytosol)
   Genes: DCT Closed in the default model.

36. MAR06729, EC 1.14.18.1
   2 H+ + O2 + tyrosine -> H2O + L-dopa  (cytosol)
   Genes: TYR Closed in the default model.

37. MAR06768, EC 2.6.1.1, 2.6.1.5, 2.6.1.57
   AKG + tyrosine -> 4-hydroxyphenylpyruvate + glutamate  (cytosol)
   Genes: GOT1 or GOT2 or TAT
   Evidence: PMID 15865, 3207426, 4396841, 7719646, 7999802

38. MAR06772, EC 1.13.11.27
   4-hydroxyphenylpyruvate + O2 -> CO2 + homogentisate  (cytosol)
   Genes: HPD
   Evidence: PMID 2014797, 3037254, 4627454

39. MAR06774, EC 1.13.11.5
   homogentisate + O2 -> 4-maleylacetoacetate + H+  (cytosol)
   Genes: HGD
   Evidence: PMID 7705358, 9244427

40. MAR06776, EC 5.2.1.2
   4-maleylacetoacetate -> fumarylacetoacetate  (cytosol)
   Genes: GSTZ1 Closed in the default model.

41. MAR06778, EC 3.7.1.2
   fumarylacetoacetate + H2O -> acetoacetate + fumarate + H+  (cytosol)
   Genes: FAH
   Evidence: PMID 8364576 Closed in the default model.

42. MAR06782, EC 1.1.1.222, 1.1.1.237
   4-hydroxyphenylpyruvate + H+ + NADH -> 4-hydroxyphenyllactate + NAD+  (cytosol)

43. MAR06783
   4-hydroxyphenyllactate -> 4-coumarate + H2O  (cytosol) Closed in the default model.

44. MAR06784, EC 6.2.1.12
   4-coumarate + ATP + CoA -> 4-coumaroyl-CoA + AMP + PPi  (cytosol) Closed in the default model.

45. MAR06785
   4-coumaroyl-CoA + CoA + H2O + NAD+ -> 4-hydroxybenzoyl-CoA + acetyl-CoA + H+ + NADH  (cytosol) Closed in the default model.

46. MAR06786, EC 3.1.2.23
   4-hydroxybenzoyl-CoA + H2O -> 4-hydroxybenzoate + CoA + H+  (cytosol) Closed in the default model.

47. MAR04222, EC 2.6.1.7
   4-hydroxy-2-quinolinecarboxylic acid + glutamate + H2O <-> AKG + kynurenine  (cytosol)
   Genes: AADAT or KYAT3 or KYAT1
   Evidence: PMID 10756023, 10756023

48. MAR04244, EC 2.6.1.7
   3-hydroxy-L-kynurenine + AKG -> 4-(2-amino-3-hydroxyphenyl)-2,4-dioxobutanoate + glutamate  (cytosol)
   Genes: AADAT or KYAT3 or KYAT1
   Evidence: PMID 1017797

49. MAR04245
   4-(2-amino-3-hydroxyphenyl)-2,4-dioxobutanoate -> H2O + xanthurenate  (cytosol)
   Evidence: PMID 18124509, 6027578

50. MAR04246, EC 2.6.1.7
   3-hydroxy-L-kynurenine + AKG <-> glutamate + H2O + xanthurenate  (cytosol)
   Genes: AADAT or KYAT3 or KYAT1
   Evidence: PMID 10559215, 8908429

51. MAR06725, EC 2.6.1.1, 2.6.1.5, 2.6.1.57
   AKG + phenylalanine <-> glutamate + phenylpyruvate  (cytosol)
   Genes: GOT1 or GOT2 or TAT

52. MAR06726, EC 1.13.11.27
   O2 + phenylpyruvate -> 2-hydroxyphenylacetate + CO2  (cytosol)
   Genes: HPD

53. MAR04224, EC 3.7.1.3
   H2O + kynurenine -> alanine + anthranilate + H+  (cytosol)
   Genes: KYNU
   Evidence: PMID 12850267, 2243296, 2732805, 377059, 501446, 6027578, 6466295 Closed in the default model.

54. MAR06720
   2 H+ + kynurenine + UDP-glucuronate -> 3-hydroxykynurenine-O-beta-D-glucoside + UDP  (cytosol)

55. MAR06721, EC 3.5.4.-
   3-hydroxykynurenine-O-beta-D-glucoside + NADH -> 4-(2-amino-3-hydroxyphenyl)-4-oxobutanoic acid-O-glucoside + NAD+ + NH3  (cytosol)
   Evidence: PMID 10409626

56. MAR06770, EC 1.4.3.2
   H2O + O2 + tyrosine -> 4-hydroxyphenylpyruvate + H+ + H2O2 + NH3  (cytosol)
   Genes: IL4I1
   Evidence: PMID 15865, 3207426, 4396841, 7719646, 7999802

57. MAR06787, EC 4.1.1.28
   H+ + tyrosine -> CO2 + tyramine  (cytosol)
   Genes: DDC

58. MAR06789, EC 1.4.3.4, 1.4.3.21
   H2O + O2 + tyramine -> 4-hydroxyphenylacetaldehyde + H+ + H2O2 + NH3  (cytosol)
   Genes: AOC1 or MAOB or AOC3 or AOC2 or MAOA

59. MAR06790, EC 1.2.1.5
   4-hydroxyphenylacetaldehyde + H2O + NAD+ -> 4-hydroxyphenylacetate + 2 H+ + NADH  (cytosol)
   Genes: ALDH3B1 or ALDH3A1 or ALDH3B2 or ALDH1A3 Closed in the default model.

60. MAR06791, EC 1.2.1.5
   4-hydroxyphenylacetaldehyde + H2O + NADP+ -> 4-hydroxyphenylacetate + 2 H+ + NADPH  (cytosol)
   Genes: ALDH3B1 or ALDH3A1 or ALDH3B2 or ALDH1A3

61. MAR06874, EC 1.14.18.1
   O2 + tyrosine -> H2O + L-dopaquinone  (cytosol)
   Genes: TYR Closed in the default model.

62. MAR04214, EC 1.13.11.11, 1.13.11.52
   O2 + tryptophan -> L-formylkynurenine  (cytosol)
   Genes: IDO1 or TDO2 or IDO2
   Evidence: PMID 10564724, 446865, 7514170

63. MAR04216, EC 3.5.1.49, 3.5.1.9
   H2O + L-formylkynurenine -> formate + H+ + kynurenine  (cytosol)
   Genes: AFMID

64. MAR04218, EC 3.7.1.3
   H2O + L-formylkynurenine -> alanine + formylanthranilate + H+  (cytosol)
   Genes: KYNU
   Evidence: PMID 11354681, 162555, 17334708, 1772066

65. MAR04219, EC 3.5.1.9
   formylanthranilate + H2O -> anthranilate + formate + H+  (cytosol)
   Genes: AFMID
   Evidence: PMID 4140137, 4190298

66. MAR04220, EC 1.14.13.9
   3-hydroxy-L-kynurenine + H2O + NADP+ -> H+ + kynurenine + NADPH + O2  (cytosol)
   Genes: KMO Closed in the default model.

67. MAR04225, EC 3.7.1.3
   3-hydroxy-L-kynurenine + H2O -> 3-hydroxyanthranilate + alanine  (cytosol)
   Genes: KYNU Closed in the default model.

68. MAR04231, EC 4.1.1.45
   2-amino-3-carboxymuconate semialdehyde + H+ -> 2-aminomuconate semialdehyde + CO2  (cytosol)
   Genes: ACMSD
   Evidence: PMID 12140278

69. MAR04232
   2-aminomuconate semialdehyde <-> H+ + H2O + picolinic acid  (cytosol)
   Evidence: PMID 9291104

70. MAR04233, EC 1.2.1.32
   2-aminomuconate semialdehyde + H2O + NAD+ -> 2-aminomuconate + 2 H+ + NADH  (cytosol) Closed in the default model.

71. MAR04235, EC 1.5.1.-
   2-aminomuconate + H2O + NADPH -> 2-oxoadipate + NADP+ + NH3  (cytosol) Closed in the default model.

72. MAR04242, EC 1.3.8.6
   glutaryl-CoA + H+ + ubiquinone -> CO2 + crotonyl-CoA + ubiquinol  (mitochondria)
   Genes: GCDH
   Evidence: PMID 3081514

73. MAR04243, EC 1.3.8.6
   FAD + glutaryl-CoA + H+ -> CO2 + crotonyl-CoA + FADH2  (mitochondria)
   Genes: GCDH

74. MAR06707, EC 4.1.1.28
   H+ + tryptophan -> CO2 + tryptamine  (cytosol)
   Genes: DDC Closed in the default model.

75. MAR06713, EC 1.4.3.4, 1.4.3.22
   H2O + O2 + tryptamine -> H+ + H2O2 + indole-3-acetaldehyde + NH3  (cytosol)
   Genes: AOC1 or MAOB or MAOA

76. MAR06714, EC 1.2.1.3
   H2O + indole-3-acetaldehyde + NAD+ -> 2 H+ + indoleacetate + NADH  (cytosol)
   Genes: ALDH3A2 or ALDH2 or ALDH1B1 or ALDH9A1 or ALDH7A1 Closed in the default model.

77. MAR06716, EC 1.13.11.52
   5-hydroxy-L-tryptophan + O2 -> 5-hydroxy-N-formylkynurenine  (cytosol)
   Genes: IDO1 or IDO2

78. MAR06717, EC 3.5.1.9
   5-hydroxy-N-formylkynurenine + H2O -> 5-hydroxykynurenine + formate + H+  (cytosol)
   Genes: AFMID

79. MAR06718, EC 4.1.1.28
   5-hydroxykynurenine + H+ -> 5-hydroxykynurenamine + CO2  (cytosol)
   Genes: DDC

80. MAR06719, EC 1.4.3.4
   5-hydroxykynurenamine + O2 -> 4,6-dihydroxyquinoline + H+ + H2O2 + NH3  (cytosol)
   Genes: MAOB or MAOA

81. MAR06734
   H2O + salsolinol -> acetaldehyde + dopamine  (cytosol)
   Evidence: PMID 8891913, 10556560, 8891913, 10556560, 8891913, 10556560 Closed in the default model.

82. MAR06736, EC 2.1.1.6
   salsolinol + SAM -> H+ + N-methylsalsolinol + SAH  (cytosol)
   Genes: COMT or LRRC51 or TOMT
   Evidence: PMID 10556560, 8891913, 10556560, 8891913, 10556560, 8891913, 10556560, 8891913

83. MAR06738
   H2O + salsolinol-1-carboxylate -> dopamine + pyruvate  (cytosol)
   Evidence: PMID 10556560, 10556560, 8891914, 8891914, 8891914, 10556560 Closed in the default model.

84. MAR06740, EC 4.1.1.28
   salsolinol-1-carboxylate -> 1,2-dehydrosalsolinol + CO2 + 2 H+  (cytosol)
   Genes: DDC
   Evidence: PMID 10556560, 8891913, 10556560, 8891913, 10556560, 8891913, 10556560, 8891913 Closed in the default model.

85. MAR06807
   6,7-dihydroxy-1,2,3,4-tetrahydroisoquinoline + H2O -> dopamine + formaldehyde  (cytosol)
   Evidence: PMID 8891913 Closed in the default model.

86. MAR06849, EC 1.97.1.10
   3,5-diiodo-L-thyronine + NADPH <-> 3-monoiodo-L-thyronine + iodide + NADP+  (endoplasmic reticulum)
   Genes: DIO2 or DIO1

87. MAR06841, EC 1.97.1.10
   3,5-diiodo-L-thyronine + iodide + NADP+ <-> NADPH + triiodothyronine  (endoplasmic reticulum)
   Genes: DIO2 or DIO1

88. MAR06875
   2-carboxy-2,3-dihydro-5,6-dihydroxyindole + H+ -> L-dopaquinone  (cytosol)
   Evidence: PMID 11744399 Closed in the default model.

89. MAR06877
   5-S-cysteinyldopa -> cysteine + L-dopaquinone  (cytosol)
   Evidence: PMID 8931873, 8819121, 8819121, 8931873, 8819121, 8931873 Closed in the default model.

90. MAR07628, EC 1.11.1.7
   O2 + phenylalanine -> 2-phenylacetamide + CO2 + H2O  (cytosol)
   Genes: PRDX6 or EPX or PXDN or PXDNL or LPO

91. MAR07756, EC 3.5.1.4
   2-phenylacetamide + H2O -> H+ + NH3 + phenylacetate  (cytosol)
   Genes: FAAH2

92. MAR08794
   ATP + CoA + phenylacetate -> AMP + phenylacetyl-CoA + PPi  (cytosol)

93. MAR08795
   glutamine + phenylacetyl-CoA -> CoA + phenylacetylglutamine  (cytosol)

94. MAR08796, EC 2.3.1.13
   glycine + phenylacetyl-CoA -> CoA + H+ + phenylacetylglycine  (cytosol)
   Genes: GLYAT Closed in the default model.

95. MAR08539, EC 1.14.16.1
   O2 + phenylalanine + tetrahydrobiopterin -> 4alpha-hydroxytetrahydrobiopterin + tyrosine  (cytosol)
   Genes: PAH Closed in the default model.

96. MAR06826, EC 1.97.1.10, 1.97.1.11
   3,3-diiodo-L-thyronine + iodide + NADP+ -> NADPH + triiodothyronine  (cytosol)
   Genes: DIO3 or DIO2 or DIO1 Closed in the default model.

97. MAR06854, EC 1.97.1.10
   iodide + NADP+ + triiodothyronine <-> NADPH + thyroxine  (cytosol)
   Genes: DIO2 or DIO1

98. MAR06829, EC 2.8.2.-
   3,3-diiodo-L-thyronine + PAPS -> 3,3-diiodo-L-thyronine-4-O-sulfate + H+ + PAP  (cytosol)
   Genes: NDST1 or UST or CHST10 or CHST8 or SULT4A1 or CHST5 or HS6ST1 or NDST4 or CHST4 or CHST7 or HS2ST1 or CHST9 or GAL3ST2 or NDST3 or NDST2 or HS6ST2 or SULT1B1 or CHST2 or GAL3ST3 or CHST6 or HS6ST3 or GAL3ST4 or SULT1C4 or SULT1C2
   Evidence: PMID 10199779, 9463486, 8767510, 11397879, 12039030 Closed in the default model.

99. MAR06831, EC 3.1.6.2
   3,3-diiodo-L-thyronine-4-O-sulfate + H2O -> 3,3-diiodo-L-thyronine + H+ + sulfate  (cytosol)
   Genes: STS
   Evidence: PMID 8767510, 2765556, 7263841, 11861502, 3988241 Closed in the default model.

100. MAR06834, EC 1.97.1.10
   3,3-diiodo-L-thyronine + iodide + NADP+ -> NADPH + reverse triiodthyronine  (cytosol)
   Genes: DIO2 or DIO1 Closed in the default model.

101. MAR06838, EC 2.8.2.-
   PAPS + reverse triiodthyronine -> 3,5,3-triiodothyronine-4-sulfate + H+ + PAP  (cytosol)
   Genes: SULT1B1 or SULT1C2
   Evidence: PMID 10199779, 9463486, 8767510, 11397879, 12039030 Closed in the default model.

102. MAR06839, EC 3.1.6.2
   3,5,3-triiodothyronine-4-sulfate + H2O -> H+ + reverse triiodthyronine + sulfate  (cytosol)
   Genes: STS
   Evidence: PMID 3988241, 8767510, 2765556, 7263841, 11861502 Closed in the default model.

103. MAR06844, EC 2.8.2.-
   3,5-diiodo-L-thyronine + PAPS -> 3,5-diiodo-L-thyronine-4-O-sulfate + H+ + PAP  (cytosol)
   Genes: SULT1B1 or SULT1C2
   Evidence: PMID 10199779, 9463486, 8767510, 11397879, 12039030 Closed in the default model.

104. MAR06845, EC 3.1.6.2
   3,5-diiodo-L-thyronine-4-O-sulfate + H2O -> 3,5-diiodo-L-thyronine + H+ + sulfate  (cytosol)
   Genes: STS
   Evidence: PMID 3988241, 8767510, 2765556, 7263841, 11861502 Closed in the default model.

105. MAR06850, EC 2.8.2.-
   3-monoiodo-L-thyronine + PAPS -> 3-monoiodo-L-thyronine-4-O-sulfate + H+ + PAP  (cytosol)
   Genes: SULT1B1 or SULT1C2
   Evidence: PMID 10199779, 9463486, 8767510, 11397879, 12039030 Closed in the default model.

106. MAR06851, EC 3.1.6.2
   3-monoiodo-L-thyronine-4-O-sulfate + H2O -> 3-monoiodo-L-thyronine + H+ + sulfate  (cytosol)
   Genes: STS
   Evidence: PMID 3988241, 8767510, 2765556, 7263841, 11861502 Closed in the default model.